A KEGG organism pathway
Organism: Bacillus sp. PVC-6B
The steps and any description are KEGG's general ones. This genome's genes are matched to them by orthology.
Only part of this genome's gene assignments is listed here.

Reactions:
- Malonyl-[acp] methyl ester => 3-Ketoglutaryl-[acp] methyl ester. Malonyl-[acp] methyl ester + Malonyl-[acyl-carrier protein] <=> 3-Ketoglutaryl-[acp] methyl ester + CO2 + Acyl-carrier protein (R10115, EC 2.3.1.179). Catalysed by 3-oxoacyl-[acyl-carrier-protein] synthase II: fabF (ACLOAS_05095).
- Glutaryl-[acp] methyl ester => 3-Ketopimeloyl-[acp] methyl ester. Glutaryl-[acp] methyl ester + Malonyl-[acyl-carrier protein] <=> 3-Ketopimeloyl-[acp] methyl ester + CO2 + Acyl-carrier protein (R10119, EC 2.3.1.179). Catalysed by 3-oxoacyl-[acyl-carrier-protein] synthase II: fabF.

The pathway described above: Biotin metabolism - Bacillus sp. PVC-6B
KEGG pathway bapv00780
Class: Metabolism > Metabolism of cofactors and vitamins
